Starch metabolism in an organism or community that the file does not name
Subsystem of E_eligens (behzadk/ParaGEM), a genome-scale metabolic model of an organism or community that the file does not name. It holds 3 reactions and 2 genes.
The model file names no subsystems; reactions are grouped by the subsystem or pathway that their identifiers have in BiGG, VMH, KEGG or MetaCyc, so a group may be only a fragment of its pathway.

- 499 H2O + Starch n=1200 repeat units (300 repeat units amylose, 900 repeat units amylopectin, corresponds to potatoe starch) -> 100 D-Glucose + 100 Maltose + 300 Maltotriose in the extracellular space. Starch hydrolysis by alpha-1,4-amylase and alpha-1,6 pullulanase, encoded by ACR72192_1 and ACR73263_1.
- 199 H2O + Amylose (n=300 repeat units, alpha-1,4-glc) -> 100 D-Glucose + 100 Maltose in the extracellular space. Amylose hydrolysis by alpha-1,4-amylase, encoded by ACR72192_1.
- 399 H2O + Pullulan (n=1200 repeat units, alpha-1,4 and alph-1,6 bounds) -> 400 Maltotriose in the extracellular space. Pullulane hydrolysis by alpha-1,6 pullulanase and ?, encoded by ACR73263_1.